One subsystem of 1502.338 (emmamglass/Bacterial_Pathogens_GENRE_Database), a genome-scale metabolic model of Clostridium perfringens: 3 reactions and 4 genes.
The model file names no subsystems; reactions are grouped by the subsystem or pathway that their identifiers have in BiGG, VMH, KEGG or MetaCyc, so a group may be only a fragment of its pathway.
The model names genes by KEGG entries, such as boz:DBV39_08730. These are probably homologs, not this organism's own genes.

1. Acyl-Coa Oxidase, EC 1.3.3.6
   Myristoyl-CoA + O2 → (2E)-Tetradecenoyl-CoA + H2O2  (cytosol)
   Genes: boz:DBV39_08730

2. Acyl-Coa Oxidase, EC 1.3.3.6
   Palmitoyl-CoA + O2 → (2E)-Hexadecenoyl-CoA + H2O2  (cytosol)
   Genes: boz:DBV39_08730

3. Acyl-Coa Oxidase, EC 1.3.3.6
   Hexanoyl-CoA + O2 → (2E)-Hexenoyl-CoA + H2O2  (cytosol)
   Genes: boz:DBV39_08730 or cpe:CPE0097 or fnu:FN1424 or cpe:CPE2300

Genes: boz:DBV39_08730, cpe:CPE0097, fnu:FN1424, cpe:CPE2300

Subsystem: fatty acid beta-oxidation II (peroxisome)